One subsystem of Path2Models BMID000000141512, a genome-scale metabolic model of Sphingopyxis alaskensis (strain DSM 13593 / LMG 18877 / RB2256): 2 reactions and 4 genes.
The model assigns no subsystems; reactions are grouped by the KEGG pathway of their KEGG reaction, so a group may be only a fragment of its pathway. Arrows are two-way because the pipeline did not curate directions.

1. D-alanine:D-alanine ligase (ADP-forming), EC 6.3.2.4
   H(+) + D-alanyl-D-alanine + ADP + phosphate <=> 2 D-alanine zwitterion + ATP  (intracellular)
   Genes: Sala_1878 or MetaCyc_GHHY_1907_MONOMER
   KEGG R01150

2. alanine racemase, EC 5.1.1.1
   D-alanine zwitterion <=> L-alanine zwitterion  (intracellular)
   Genes: Sala_1227 or MetaCyc_GHHY_1234_MONOMER
   KEGG R00401

Genes: Sala_1878, MetaCyc_GHHY_1907_MONOMER, Sala_1227, MetaCyc_GHHY_1234_MONOMER

Subsystem: D-Alanine metabolism